One subsystem of SRR22360818_bin.16 (ParkinsonLab/Chicken_microbiome), a genome-scale metabolic model of an organism or community that the file does not name: 11 reactions and 2 genes.

1. 2,3-Dihydroxy-3-methylbutanoate:NADP+ oxidoreductase (isomerizing), EC 1.1.1.86, 1.1.1.89
   H+ + NADPH + ALCTT → NADP + 2,3-Dihydroxy-isovalerate  (cytosol)
   Genes: k141_15804_1091_105
   KEGG R03051; MetaNetX MNXR107913

2. 2,3-Dihydroxy-3-methylbutanoate hydro-lyase, EC 4.2.1.9
   2,3-Dihydroxy-isovalerate → H2O + 3-Methyl-2-oxobutanoate  (cytosol)
   Genes: k141_5338_1854_199
   KEGG R01209; MetaNetX MNXR106867

3. (R)-2,3-Dihydroxy-3-methylbutanoate:NADP+ oxidoreductase (isomerizing), EC 1.1.1.86, 1.1.1.89
   NADP + 2,3-Dihydroxy-isovalerate ⇌ H+ + NADPH + 2-Oxo-3-hydroxyisovalerate  (cytosol)
   Genes: k141_15804_1091_105

4. (S)-2-Acetolactate methylmutase, EC 1.1.1.86, 1.1.1.89
   (2S)-2-hydroxy-2-methyl-3-oxobutanoate ⇌ 2-Oxo-3-hydroxyisovalerate  (cytosol)
   Genes: k141_15804_1091_105

5. (S)-2-Aceto-2-hydroxybutanoate:NADP+ oxidoreductase (isomerizing), EC 1.1.1.86, 1.1.1.89
   2-Aceto-2-hydroxybutanoate ⇌ (R)-3-Hydroxy-3-methyl-2-oxopentanoate  (cytosol)
   Genes: k141_15804_1091_105

6. (R)-2,3-Dihydroxy-3-methylpentanoate:NADP+ oxidoreductase (isomerizing), EC 1.1.1.86, 1.1.1.89
   NADP + 2,3-Dihydroxy-3-methylvalerate ⇌ H+ + NADPH + (R)-3-Hydroxy-3-methyl-2-oxopentanoate  (cytosol)
   Genes: k141_15804_1091_105

7. ketol-acid reductoisomerase (2-Acetolactate), EC 1.1.1.86, 1.1.1.89
   H+ + NADPH + 2-Aceto-2-hydroxybutanoate ⇌ NADP + 2,3-Dihydroxy-3-methylvalerate  (cytosol)
   Genes: k141_15804_1091_105

8. (R)-2,3-Dihydroxy-3-methylpentanoate hydro-lyase, EC 4.2.1.9
   2,3-Dihydroxy-3-methylvalerate → H2O + 3MOP  (cytosol)
   Genes: k141_5338_1854_199

9. dihydroxy-acid dehydratase (2,3-dihydroxy-3-methylpentanoate), EC 4.2.1.9
   2,3-Dihydroxy-3-methylvalerate → H2O + (R)-2-Oxo-3-methylpentanoate  (cytosol)
   Genes: k141_5338_1854_199

10. (R)-2,3-Dihydroxy-3-methylbutanoate:NADP+ oxidoreductase (isomerizing), EC 1.1.1.86, 1.1.1.89
   NADP + (2R)-2,3-dihydroxy-3-methylbutanoate ⇌ H+ + NADPH + (2S)-2-hydroxy-2-methyl-3-oxobutanoate  (cytosol)
   Genes: k141_15804_1091_105

11. (R)-2,3-Dihydroxy-3-methylbutanoate hydro-lyase, EC 4.2.1.9
   (2R)-2,3-dihydroxy-3-methylbutanoate → H2O + 3-Methyl-2-oxobutanoate  (cytosol)
   Genes: k141_5338_1854_199

Genes: k141_5338_1854_199, k141_15804_1091_105

Subsystem: L-valine biosynthesis